Pathway: Valine, leucine and isoleucine degradation - Shigella flexneri 2002017 (serotype Fxv)
KEGG pathway sfe00280
Organism: Shigella flexneri 2002017 (serotype Fxv) (Prokaryotes > Bacteria > Enterobacteria > Shigella)
Genes are placed on KEGG's reference pathway by orthology. The organism may not use every step.
Class: Metabolism > Amino acid metabolism

Reactions
L-Leucine <=> 4-Methyl-2-oxopentanoate. L-Leucine + 2-Oxoglutarate <=> 4-Methyl-2-oxopentanoate + L-Glutamate (R01090, EC 2.6.1.42). Catalysed by branched-chain amino acid aminotransferase: ilvE (SFxv_4191).
Enzyme N6-(dihydrolipoyl)lysine => Enzyme N6-(lipoyl)lysine. Enzyme N6-(dihydrolipoyl)lysine + NAD+ <=> Enzyme N6-(lipoyl)lysine + NADH + H+ (R07618, EC 1.8.1.4). Catalysed by dihydrolipoyl dehydrogenase: lpd (SFxv_0119).
(R)-Methylmalonyl-CoA <=> Succinyl-CoA (R00833, EC 5.4.99.2). Catalysed by methylmalonyl-CoA mutase: scpA (SFxv_3181).
2-Methylbut-2-enoyl-CoA => (2S,3S)-3-Hydroxy-2-methylbutanoyl-CoA. (2S,3S)-3-Hydroxy-2-methylbutanoyl-CoA <=> 2-Methylbut-2-enoyl-CoA + H2O (R04204, EC 4.2.1.17). Catalysed by 3-hydroxyacyl-CoA dehydrogenase / enoyl-CoA hydratase / 3-hydroxybutyryl-CoA epimerase: fadJ (SFxv_2664); 3-hydroxyacyl-CoA dehydrogenase / enoyl-CoA hydratase / 3-hydroxybutyryl-CoA epimerase / enoyl-CoA isomerase: fadB (SFxv_4275).
(2S,3S)-3-Hydroxy-2-methylbutanoyl-CoA <=> 2-Methylacetoacetyl-CoA. (2S,3S)-3-Hydroxy-2-methylbutanoyl-CoA + NAD+ <=> 2-Methylacetoacetyl-CoA + NADH + H+ (R04203, EC 1.1.1.35). Catalysed by 3-hydroxyacyl-CoA dehydrogenase / enoyl-CoA hydratase / 3-hydroxybutyryl-CoA epimerase: fadJ; 3-hydroxyacyl-CoA dehydrogenase / enoyl-CoA hydratase / 3-hydroxybutyryl-CoA epimerase / enoyl-CoA isomerase: fadB.
2-Methylacetoacetyl-CoA => Propanoyl-CoA + Acetyl-CoA. Propanoyl-CoA + Acetyl-CoA <=> CoA + 2-Methylacetoacetyl-CoA (R00927, EC 2.3.1.16). Catalysed by acetyl-CoA acyltransferase: fadI (SFxv_2665), fadA (SFxv_4274).
Acetyl-CoA <=> Acetoacetyl-CoA. 2 Acetyl-CoA <=> CoA + Acetoacetyl-CoA (R00238, EC 2.3.1.16, 2.3.1.9). Catalysed by acetyl-CoA C-acetyltransferase: yqeF (SFxv_3128); acetyl-CoA acyltransferase: fadI, fadA.
2-Methylprop-2-enoyl-CoA => (S)-3-Hydroxyisobutyryl-CoA. 2-Methylprop-2-enoyl-CoA + H2O <=> (S)-3-Hydroxyisobutyryl-CoA (R04224, EC 4.2.1.17). Catalysed by 3-hydroxyacyl-CoA dehydrogenase / enoyl-CoA hydratase / 3-hydroxybutyryl-CoA epimerase: fadJ; 3-hydroxyacyl-CoA dehydrogenase / enoyl-CoA hydratase / 3-hydroxybutyryl-CoA epimerase / enoyl-CoA isomerase: fadB.
3-Methylcrotonyl-CoA <=> 3-Hydroxyisovaleryl-CoA. 3-Hydroxyisovaleryl-CoA <=> 3-Methylcrotonyl-CoA + H2O (R04137, EC 4.2.1.17). Catalysed by 3-hydroxyacyl-CoA dehydrogenase / enoyl-CoA hydratase / 3-hydroxybutyryl-CoA epimerase: fadJ; 3-hydroxyacyl-CoA dehydrogenase / enoyl-CoA hydratase / 3-hydroxybutyryl-CoA epimerase / enoyl-CoA isomerase: fadB.
L-Valine <=> 3-Methyl-2-oxobutanoic acid. L-Valine + 2-Oxoglutarate <=> 3-Methyl-2-oxobutanoic acid + L-Glutamate (R01214, EC 2.6.1.42). Catalysed by branched-chain amino acid aminotransferase: ilvE.
L-Isoleucine <=> (S)-3-Methyl-2-oxopentanoic acid. L-Isoleucine + 2-Oxoglutarate <=> (S)-3-Methyl-2-oxopentanoic acid + L-Glutamate (R02199, EC 2.6.1.42). Catalysed by branched-chain amino acid aminotransferase: ilvE.
L-3-Aminoisobutanoate <=> (S)-Methylmalonate semialdehyde. L-3-Aminoisobutanoate + 2-Oxoglutarate <=> (S)-Methylmalonate semialdehyde + L-Glutamate (R04188, EC 2.6.1.22). Catalysed by 4-aminobutyrate aminotransferase / (S)-3-amino-2-methylpropionate transaminase / 5-aminovalerate transaminase: gabT (SFxv_2948).

Compounds on the reference map, across all species
Acetyl-CoA; Thiamin diphosphate; Succinyl-CoA; Propanoyl-CoA; L-Leucine; 3-Methyl-2-oxobutanoic acid; Acetoacetate; L-Valine; 4-Methyl-2-oxopentanoate; Acetoacetyl-CoA; 2-Methyl-3-oxopropanoate; (S)-3-Hydroxy-3-methylglutaryl-CoA; L-Isoleucine; 2-Methylpropanoyl-CoA; (S)-3-Methyl-2-oxopentanoic acid; (S)-Methylmalonyl-CoA; (R)-3-Amino-2-methylpropanoate; (R)-Methylmalonyl-CoA; Methylmalonate; 3-Methylbutanoyl-CoA; 3-Methylcrotonyl-CoA; 3-Methylglutaconyl-CoA; L-3-Aminoisobutanoate; 2-Methylacetoacetyl-CoA; 2-Methylbut-2-enoyl-CoA; 2-Methylprop-2-enoyl-CoA; (2S,3S)-3-Hydroxy-2-methylbutanoyl-CoA; Branched chain fatty acid; 3-Hydroxyisovaleryl-CoA; (S)-3-Hydroxyisobutyryl-CoA; (S)-3-Hydroxyisobutyrate; (S)-Methylmalonate semialdehyde; Enzyme N6-(lipoyl)lysine; Enzyme N6-(dihydrolipoyl)lysine; 3-Methyl-1-hydroxybutyl-ThPP; [Dihydrolipoyllysine-residue (2-methylpropanoyl)transferase] S-(3-methylbutanoyl)dihydrolipoyllysine; 2-Methyl-1-hydroxypropyl-ThPP; [Dihydrolipoyllysine-residue (2-methylpropanoyl)transferase] S-(2-methylpropanoyl)dihydrolipoyllysine; 2-Methyl-1-hydroxybutyl-ThPP; [Dihydrolipoyllysine-residue (2-methylpropanoyl)transferase] S-(2-methylbutanoyl)dihydrolipoyllysine; (S)-2-Methylbutanoyl-CoA; 3-Hydroxyisovalerate

Related pathways
Citrate cycle (TCA cycle); Pyrimidine metabolism; Valine, leucine and isoleucine biosynthesis; Propanoate metabolism; Terpenoid backbone biosynthesis
